A KEGG organism pathway
Organism: Gloeophyllum trabeum (Eukaryotes > Fungi > Basidiomycetes > Agaricomycetes) (part 9 of 10)
Genes are placed on KEGG's reference pathway by orthology. The organism may not use every step.

Further reactions
N-Methylputrescine <=> 1-Methylpyrrolinium. N-Methylputrescine + Oxygen + H+ <=> 1-Methylpyrrolinium + Hydrogen peroxide + Ammonia (R04027, EC 1.4.3.21). Catalysed by primary-amine oxidase: GLOTRDRAFT_122375, GLOTRDRAFT_91048.
Spermidine <=> 1,3-Diaminopropane + 4-Aminobutyraldehyde. Spermidine + Oxygen + H2O <=> 1,3-Diaminopropane + 4-Aminobutyraldehyde + Hydrogen peroxide (R01914, EC 1.5.3.14). Catalysed by polyamine oxidase: GLOTRDRAFT_50424, GLOTRDRAFT_82515.
5-Hydroxy-L-tryptophan <=> 5-Hydroxyindolepyruvate. 5-Hydroxy-L-tryptophan + 2-Oxoglutarate <=> 5-Hydroxyindolepyruvate + L-Glutamate (R02700, EC 2.6.1.27). Catalysed by tryptophan aminotransferase: GLOTRDRAFT_131793, GLOTRDRAFT_75354.
5-Hydroxy-L-tryptophan <=> 5-Hydroxy-N-formylkynurenine. 5-Hydroxy-L-tryptophan + Oxygen <=> 5-Hydroxy-N-formylkynurenine (R02702, EC 1.13.11.52). Catalysed by indoleamine 2,3-dioxygenase: GLOTRDRAFT_122534, GLOTRDRAFT_36830, GLOTRDRAFT_46282.
3,4-Dihydroxymandelaldehyde <=> 3,4-Dihydroxyphenylethyleneglycol. 3,4-Dihydroxyphenylethyleneglycol + NAD+ <=> 3,4-Dihydroxymandelaldehyde + NADH + H+ (R04880, EC 1.1.1.1). Catalysed by S-(hydroxymethyl)glutathione dehydrogenase / alcohol dehydrogenase: GLOTRDRAFT_103606; alcohol dehydrogenase, propanol-preferring: GLOTRDRAFT_117647, GLOTRDRAFT_118302, GLOTRDRAFT_128650, GLOTRDRAFT_39408.
Creatinine <=> N-Methylhydantoin. Creatinine + H2O <=> N-Methylhydantoin + Ammonia (R02922, EC 3.5.4.21). Catalysed by cytosine/creatinine deaminase: GLOTRDRAFT_109402.
L-Glutamate 5-semialdehyde <=> L-Glutamate. L-Glutamate 5-semialdehyde + NAD+ + H2O <=> L-Glutamate + NADH + H+ (R00245, EC 1.2.1.88). Catalysed by 1-pyrroline-5-carboxylate dehydrogenase: GLOTRDRAFT_113780.
3'-Phosphoadenylyl sulfate <=> Adenylyl sulfate. 3'-Phosphoadenylyl sulfate + H2O <=> Adenylyl sulfate + Orthophosphate (R00508, EC 3.1.3.7). Catalysed by 3'(2'), 5'-bisphosphate nucleotidase: GLOTRDRAFT_63785.
Arabinan <=> L-Arabinose. Arabinan + H2O <=> Arabinan + L-Arabinose (R01762, EC 3.2.1.55). Catalysed by alpha-L-arabinofuranosidase: GLOTRDRAFT_111463, GLOTRDRAFT_117309, GLOTRDRAFT_134804.
Raffinose <=> Sucrose. Raffinose + H2O <=> D-Galactose + Sucrose (R01103, EC 3.2.1.22). Catalysed by alpha-galactosidase: GLOTRDRAFT_117566, GLOTRDRAFT_127284, GLOTRDRAFT_81761.
Raffinose <=> Melibiose. Raffinose + H2O <=> Melibiose + D-Fructose (R02410, EC 3.2.1.26). Catalysed by beta-fructofuranosidase: GLOTRDRAFT_120322.
Melibiose <=> D-Glucose. Melibiose + H2O <=> D-Galactose + D-Glucose (R01101, EC 3.2.1.22). Catalysed by alpha-galactosidase: GLOTRDRAFT_117566, GLOTRDRAFT_127284, GLOTRDRAFT_81761.
Stachyose <=> D-Gal alpha 1->6D-Gal alpha 1->6D-Glucose. Stachyose + H2O <=> D-Gal alpha 1->6D-Gal alpha 1->6D-Glucose + D-Fructose (R03635, EC 3.2.1.26). Catalysed by beta-fructofuranosidase: GLOTRDRAFT_120322.
D-Gal alpha 1->6D-Gal alpha 1->6D-Glucose <=> D-Galactose. D-Gal alpha 1->6D-Gal alpha 1->6D-Glucose + H2O <=> D-Galactose + Melibiose (R05549, EC 3.2.1.22). Catalysed by alpha-galactosidase: GLOTRDRAFT_117566, GLOTRDRAFT_127284, GLOTRDRAFT_81761.
Raffinose <=> Stachyose. Stachyose + H2O <=> Raffinose + D-Galactose (R03634, EC 3.2.1.22). Catalysed by alpha-galactosidase: GLOTRDRAFT_117566, GLOTRDRAFT_127284, GLOTRDRAFT_81761.
1-Alkyl-2-acylglycerol <=> 1-Alkyl-2-acylglycerophosphoethanolamine. CDP-ethanolamine + 1-Alkyl-2-acylglycerol <=> CMP + 1-Alkyl-2-acylglycerophosphoethanolamine (R06364, EC 2.7.8.1). Catalysed by ethanolaminephosphotransferase: GLOTRDRAFT_67429.
sn-Glycerol 3-phosphate <=> Glycerol. sn-Glycerol 3-phosphate + H2O <=> Glycerol + Orthophosphate (R00841, EC 3.1.3.21). Catalysed by glycerol-1-phosphatase: GLOTRDRAFT_103100.
sn-Glycerol 3-phosphate <=> Glycerol. ATP + Glycerol <=> ADP + sn-Glycerol 3-phosphate (R00847, EC 2.7.1.30). Catalysed by glycerol kinase: GLOTRDRAFT_128578.
sn-Glycerol 3-phosphate <=> Glycerone phosphate. sn-Glycerol 3-phosphate + FAD <=> Glycerone phosphate + FADH2 (R00848, EC 1.1.5.3). Catalysed by glycerol-3-phosphate dehydrogenase: GLOTRDRAFT_111346.
2-Acetyl-1-alkyl-sn-glycero-3-phosphocholine <=> 1-Organyl-2-lyso-sn-glycero-3-phosphocholine. Acetyl-CoA + 1-Organyl-2-lyso-sn-glycero-3-phosphocholine <=> CoA + 2-Acetyl-1-alkyl-sn-glycero-3-phosphocholine (R03437, EC 2.3.1.67). Catalysed by lysophospholipid acyltransferase: GLOTRDRAFT_136508.
2-Acetyl-1-alkyl-sn-glycero-3-phosphocholine <=> 1-Organyl-2-lyso-sn-glycero-3-phosphocholine. 2-Acetyl-1-alkyl-sn-glycero-3-phosphocholine + H2O <=> 1-Organyl-2-lyso-sn-glycero-3-phosphocholine + Acetate (R04452, EC 3.1.1.47). Catalysed by platelet-activating factor acetylhydrolase: GLOTRDRAFT_139546, GLOTRDRAFT_79681; platelet-activating factor acetylhydrolase IB subunit alpha: GLOTRDRAFT_129534.
1,2-Diacyl-sn-glycerol <=> Triacylglycerol. Phospholipid + 1,2-Diacyl-sn-glycerol <=> Lysophospholipid + Triacylglycerol (R05333, EC 2.3.1.158). Catalysed by phospholipid:diacylglycerol acyltransferase: GLOTRDRAFT_135908.
1,2-Diacyl-sn-glycerol <=> Phosphatidate. CTP + 1,2-Diacyl-sn-glycerol <=> CDP + Phosphatidate (R09944, EC 2.7.1.174). Catalysed by diacylglycerol kinase (CTP): GLOTRDRAFT_50706.
N-Acetyl-D-glucosamine 6-phosphate <=> D-Glucosamine 6-phosphate. N-Acetyl-D-glucosamine 6-phosphate + H2O <=> D-Glucosamine 6-phosphate + Acetate (R02059, EC 3.5.1.25). Catalysed by N-acetylglucosamine-6-phosphate deacetylase: GLOTRDRAFT_61028.
cis-4-Hydroxy-D-proline <=> 1-Pyrroline-4-hydroxy-2-carboxylate. cis-4-Hydroxy-D-proline + Oxygen <=> 1-Pyrroline-4-hydroxy-2-carboxylate + Hydrogen peroxide (R04221, EC 1.4.3.3). Catalysed by D-amino-acid oxidase: GLOTRDRAFT_122190, GLOTRDRAFT_140139, GLOTRDRAFT_67555.
3-(Methylthio)propanoate <=> 1,2-Dihydroxy-5-(methylthio)pent-1-en-3-one. 1,2-Dihydroxy-5-(methylthio)pent-1-en-3-one + Oxygen <=> 3-(Methylthio)propanoate + Formate + CO (R07363, EC 1.13.11.53). Catalysed by 1,2-dihydroxy-3-keto-5-methylthiopentene dioxygenase: GLOTRDRAFT_77880.
1-Aminocyclopropane-1-carboxylate <=> 2-Oxobutanoate. 1-Aminocyclopropane-1-carboxylate + H2O <=> 2-Oxobutanoate + Ammonia (R00997, EC 3.5.99.7). Catalysed by 1-aminocyclopropane-1-carboxylate deaminase: GLOTRDRAFT_122675.
Ethylene oxide <=> Ethylene glycol. Ethylene oxide + H2O <=> Ethylene glycol (R05842, EC 3.3.2.10). Catalysed by soluble epoxide hydrolase / lipid-phosphate phosphatase: GLOTRDRAFT_45684, GLOTRDRAFT_68350.
Methanol <=> Formaldehyde. Methanol + Oxygen <=> Formaldehyde + Hydrogen peroxide (R00608, EC 1.1.3.13). Catalysed by alcohol oxidase: GLOTRDRAFT_106260, GLOTRDRAFT_139980.
Phytic acid <=> 1-Diphosinositol pentakisphosphate. ATP + Phytic acid <=> ADP + 1-Diphosinositol pentakisphosphate (R05799, EC 2.7.4.24). Catalysed by inositol-hexakisphosphate/diphosphoinositol-pentakisphosphate 1-kinase: GLOTRDRAFT_136149.
1-Diphosinositol pentakisphosphate <=> 1D-myo-Inositol 1,5-bis(diphosphate) 2,3,4,6-tetrakisphosphate. ATP + 1-Diphosinositol pentakisphosphate <=> ADP + 1D-myo-Inositol 1,5-bis(diphosphate) 2,3,4,6-tetrakisphosphate (R10548, EC 2.7.4.21). Catalysed by inositol-hexakisphosphate 5-kinase: GLOTRDRAFT_114269.
Phytic acid <=> 5-PP-InsP5. ATP + Phytic acid <=> ADP + 5-PP-InsP5 (R09087, EC 2.7.4.21). Catalysed by inositol-hexakisphosphate 5-kinase: GLOTRDRAFT_114269.
5-PP-InsP5 <=> 1D-myo-Inositol 1,5-bis(diphosphate) 2,3,4,6-tetrakisphosphate. ATP + 5-PP-InsP5 <=> ADP + 1D-myo-Inositol 1,5-bis(diphosphate) 2,3,4,6-tetrakisphosphate (R08964, EC 2.7.4.24). Catalysed by inositol-hexakisphosphate/diphosphoinositol-pentakisphosphate 1-kinase: GLOTRDRAFT_136149.
Lactosylceramide <=> Globotriaosylceramide. H2O + Globotriaosylceramide <=> D-Galactose + Lactosylceramide (R05961, EC 3.2.1.22). Catalysed by alpha-galactosidase: GLOTRDRAFT_117566, GLOTRDRAFT_127284, GLOTRDRAFT_81761.
Globotriaosylceramide <=> Globoside. H2O + Globoside <=> N-Acetyl-D-galactosamine + Globotriaosylceramide (R05963, EC 3.2.1.52). Catalysed by hexosaminidase: GLOTRDRAFT_116582, GLOTRDRAFT_62158, GLOTRDRAFT_77583, GLOTRDRAFT_91195.
GM3 <=> GM2. GM2 + H2O <=> GM3 + N-Acetyl-D-galactosamine (R06004, EC 3.2.1.52). Catalysed by hexosaminidase: GLOTRDRAFT_116582, GLOTRDRAFT_62158, GLOTRDRAFT_77583, GLOTRDRAFT_91195.
Pectate <=> D-Galacturonate. Pectate + H2O <=> D-Galacturonate + Pectate (R01982, EC 3.2.1.15, 3.2.1.67). Catalysed by polygalacturonase: GLOTRDRAFT_104965, GLOTRDRAFT_110574; galacturan 1,4-alpha-galacturonidase: GLOTRDRAFT_117232, GLOTRDRAFT_138836, GLOTRDRAFT_140071, GLOTRDRAFT_149060, GLOTRDRAFT_50873.
Phosphatidylethanolamine <=> Phosphatidate. Phosphatidylethanolamine + H2O <=> Ethanolamine + Phosphatidate (R02051, EC 3.1.4.4). Catalysed by phospholipase D1/2: GLOTRDRAFT_63570, GLOTRDRAFT_66213.
Phosphatidylethanolamine <=> Phosphatidylserine. Phosphatidylethanolamine + L-Serine <=> Phosphatidylserine + Ethanolamine (R07376, EC 2.7.8.29). Catalysed by phosphatidylserine synthase 2: GLOTRDRAFT_77251.
CDP-diacylglycerol <=> Phosphatidylglycerophosphate. CDP-diacylglycerol + sn-Glycerol 3-phosphate <=> CMP + Phosphatidylglycerophosphate (R01801, EC 2.7.8.5). Catalysed by CDP-diacylglycerol---glycerol-3-phosphate 3-phosphatidyltransferase: GLOTRDRAFT_71652.
Phosphatidylglycerophosphate <=> Phosphatidylglycerol. Phosphatidylglycerophosphate + H2O <=> Phosphatidylglycerol + Orthophosphate (R02029, EC 3.1.3.27). Catalysed by phosphatidylglycerophosphatase: GLOTRDRAFT_129504.
CDP-diacylglycerol + Phosphatidylglycerol <=> Cardiolipin. Phosphatidylglycerol + CDP-diacylglycerol <=> Cardiolipin + CMP (R02030, EC 2.7.8.41). Catalysed by cardiolipin synthase (CMP-forming): GLOTRDRAFT_74874.
D-Glucose 6-phosphate <=> D-Glucose. ATP + D-Glucose <=> ADP + D-Glucose 6-phosphate (R00299, EC 2.7.1.1). Catalysed by hexokinase: GLOTRDRAFT_141263, GLOTRDRAFT_55623.
D-Glucose 6-phosphate <=> D-Fructose 6-phosphate (R00771, EC 5.3.1.9). Catalysed by glucose-6-phosphate isomerase: GLOTRDRAFT_141517.
D-Glucose 6-phosphate <=> 1D-myo-Inositol 3-phosphate (R07324, EC 5.5.1.4). Catalysed by myo-inositol-1-phosphate synthase: GLOTRDRAFT_111171.
D-Ornithine <=> 5-Amino-2-oxopentanoic acid. D-Ornithine + H2O + Oxygen <=> 5-Amino-2-oxopentanoic acid + Ammonia + Hydrogen peroxide (R02457, EC 1.4.3.3). Catalysed by D-amino-acid oxidase: GLOTRDRAFT_122190, GLOTRDRAFT_140139, GLOTRDRAFT_67555.
D-Ornithine <=> D-Arginine. D-Arginine + H2O <=> D-Ornithine + Urea (R02458, EC 3.5.3.10). Catalysed by guanidinobutyrase / D-arginase: GLOTRDRAFT_107115, GLOTRDRAFT_130407, GLOTRDRAFT_135037, GLOTRDRAFT_139359.
Lactosylceramide sulfate <=> Gangliotriaosylceramide-II3 sulfate. Gangliotriaosylceramide-II3 sulfate + H2O <=> Lactosylceramide sulfate + N-Acetyl-D-galactosamine (R12963, EC 3.2.1.52). Catalysed by hexosaminidase: GLOTRDRAFT_116582, GLOTRDRAFT_62158, GLOTRDRAFT_77583, GLOTRDRAFT_91195.
Glutathione <=> Cys-Gly. Glutathione + H2O <=> Cys-Gly + L-Glutamate (R00494, EC 3.4.19.13). Catalysed by gamma-glutamyltranspeptidase / glutathione hydrolase: GLOTRDRAFT_110306, GLOTRDRAFT_124310; gamma-glutamyltranspeptidase / glutathione hydrolase / leukotriene-C4 hydrolase: GLOTRDRAFT_58153.
Cys-Gly <=> Glycine + L-Cysteine. Cys-Gly + H2O <=> L-Cysteine + Glycine (R00899, EC 3.4.11.1, 3.4.13.-). Catalysed by cytosol aminopeptidase: GLOTRDRAFT_125077; Cys-Gly metallodipeptidase DUG1: GLOTRDRAFT_48231, GLOTRDRAFT_76304.
Glutathione <=> (5-L-Glutamyl)-L-amino acid. Glutathione + L-Amino acid <=> Cys-Gly + (5-L-Glutamyl)-L-amino acid (R01262, EC 2.3.2.2). Catalysed by gamma-glutamyltranspeptidase / glutathione hydrolase: GLOTRDRAFT_110306, GLOTRDRAFT_124310; gamma-glutamyltranspeptidase / glutathione hydrolase / leukotriene-C4 hydrolase: GLOTRDRAFT_58153.
Glutathione <=> R-S-Glutathione. RX + Glutathione <=> Halide + R-S-Glutathione (R03522, EC 2.5.1.18). Catalysed by glutathione S-transferase: GLOTRDRAFT_100626, GLOTRDRAFT_105231, GLOTRDRAFT_117074, GLOTRDRAFT_121734, GLOTRDRAFT_123716, GLOTRDRAFT_131205, GLOTRDRAFT_131702, GLOTRDRAFT_139572, GLOTRDRAFT_139921, GLOTRDRAFT_24023, GLOTRDRAFT_27587, GLOTRDRAFT_42029, GLOTRDRAFT_43255, GLOTRDRAFT_50916, GLOTRDRAFT_63500, GLOTRDRAFT_89605, GLOTRDRAFT_89993, GLOTRDRAFT_96584.
R-S-Glutathione <=> R-S-Cysteinylglycine. R-S-Glutathione + H2O <=> R-S-Cysteinylglycine + L-Glutamate (R03916, EC 2.3.2.2). Catalysed by gamma-glutamyltranspeptidase / glutathione hydrolase: GLOTRDRAFT_110306, GLOTRDRAFT_124310; gamma-glutamyltranspeptidase / glutathione hydrolase / leukotriene-C4 hydrolase: GLOTRDRAFT_58153.
R-S-Cysteinylglycine <=> S-Substituted L-cysteine. R-S-Cysteinylglycine + H2O <=> S-Substituted L-cysteine + Glycine (R04951, EC 3.4.11.1, 3.4.13.-). Catalysed by cytosol aminopeptidase: GLOTRDRAFT_125077; Cys-Gly metallodipeptidase DUG1: GLOTRDRAFT_48231, GLOTRDRAFT_76304.
Glutathione disulfide <=> Glutathione. 2 Glutathione + NADP+ <=> Glutathione disulfide + NADPH + H+ (R00115, EC 1.8.1.7). Catalysed by glutathione reductase (NADPH): GLOTRDRAFT_57736.
Glutathione <=> 5-Oxoproline + Cys-Gly. Glutathione <=> Cys-Gly + 5-Oxoproline (R11861, EC 4.3.2.7). Catalysed by glutathione-specific gamma-glutamylcyclotransferase: GLOTRDRAFT_125004.
Dolichyl diphosphate <=> Dolichyl phosphate. Dolichyl diphosphate + H2O <=> Dolichyl phosphate + Orthophosphate (R01004, EC 3.6.1.43). Catalysed by dolichyldiphosphatase: GLOTRDRAFT_59433.
Nitroalkane <=> Nitrite. Ethylnitronate + Oxygen + Reduced FMN <=> Acetaldehyde + Nitrite + FMN + H2O (R00025, EC 1.13.12.16). Catalysed by nitronate monooxygenase: GLOTRDRAFT_110784.
Peptide <=> L-Proline. Peptide + H2O <=> L-Proline + Peptide (R00135, EC 3.4.11.5). Catalysed by proline iminopeptidase: GLOTRDRAFT_46908; cytosol aminopeptidase: GLOTRDRAFT_125077.
Pyridoxal <=> Pyridoxal phosphate. Pyridoxal phosphate + H2O <=> Pyridoxal + Orthophosphate (R00173, EC 3.1.3.74). Catalysed by pyridoxal phosphate phosphatase PHOSPHO2: GLOTRDRAFT_58585.
P1,P3-Bis(5'-adenosyl) triphosphate <=> ADP. P1,P3-Bis(5'-adenosyl) triphosphate + H2O <=> ADP + AMP (R00187, EC 3.6.1.29). Catalysed by bis(5'-adenosyl)-triphosphatase: GLOTRDRAFT_7624.
4-Hydroxy-2-oxoglutarate <=> Glyoxylate. 4-Hydroxy-2-oxoglutarate <=> Pyruvate + Glyoxylate (R00470, EC 4.1.3.16). Catalysed by 4-hydroxy-2-oxoglutarate aldolase: GLOTRDRAFT_116882.
L-Asparagine <=> L-Aspartate. L-Asparagine + H2O <=> L-Aspartate + Ammonia (R00485, EC 3.5.1.1). Catalysed by L-asparaginase / beta-aspartyl-peptidase: GLOTRDRAFT_115453.
Formamide <=> Ammonia. Formamide + H2O <=> Formate + Ammonia (R00524, EC 3.5.1.49). Catalysed by formamidase: GLOTRDRAFT_116675.
L-Asparagine <=> L-Aspartate. ATP + L-Aspartate + L-Glutamine + H2O <=> AMP + Diphosphate + L-Asparagine + L-Glutamate (R00578, EC 6.3.5.4). Catalysed by asparagine synthase (glutamine-hydrolysing): GLOTRDRAFT_136975.
ITP <=> IDP. ITP + H2O <=> IDP + Orthophosphate (R00719, EC 3.6.1.5). Catalysed by Golgi apyrase: GLOTRDRAFT_114425.
IDP <=> IMP. IDP + H2O <=> IMP + Orthophosphate (R00961, EC 3.6.1.5). Catalysed by Golgi apyrase: GLOTRDRAFT_114425.
ITP <=> IMP. ITP + H2O <=> IMP + Diphosphate (R00720, EC 3.6.1.66). Catalysed by XTP/dITP diphosphohydrolase: GLOTRDRAFT_33333.
ITP <=> IDP. ATP + IDP <=> ADP + ITP (R00722, EC 2.7.4.6). Catalysed by nucleoside-diphosphate kinase: GLOTRDRAFT_35371.
Ethanol <=> Acetaldehyde. Ethanol + NADP+ <=> Acetaldehyde + NADPH + H+ (R00746, EC 1.1.1.2). Catalysed by alcohol dehydrogenase (NADP+): GLOTRDRAFT_124578, GLOTRDRAFT_135445, GLOTRDRAFT_31786, GLOTRDRAFT_48972.
Ethanol <=> Acetaldehyde. Ethanol + NAD+ <=> Acetaldehyde + NADH + H+ (R00754, EC 1.1.1.1). Catalysed by S-(hydroxymethyl)glutathione dehydrogenase / alcohol dehydrogenase: GLOTRDRAFT_103606; alcohol dehydrogenase, propanol-preferring: GLOTRDRAFT_117647, GLOTRDRAFT_118302, GLOTRDRAFT_128650, GLOTRDRAFT_39408.
2-(alpha-Hydroxyethyl)thiamine diphosphate <=> Acetaldehyde. Acetaldehyde + Thiamin diphosphate <=> 2-(alpha-Hydroxyethyl)thiamine diphosphate (R00755, EC 4.1.1.1). Catalysed by pyruvate decarboxylase: GLOTRDRAFT_116421.
D-Sorbitol <=> D-Fructose. D-Sorbitol + NAD+ <=> D-Fructose + NADH + H+ (R00875, EC 1.1.1.14). Catalysed by L-iditol 2-dehydrogenase: GLOTRDRAFT_122914.
P1,P4-Bis(5'-uridyl) tetraphosphate <=> UTP. P1,P4-Bis(5'-uridyl) tetraphosphate + H2O <=> UTP + UMP (R00969, EC 3.6.1.17). Catalysed by bis(5'-nucleosidyl)-tetraphosphatase: GLOTRDRAFT_49751.
Dolichyl phosphate D-mannose <=> GDP-mannose + Dolichyl phosphate. GDP-mannose + Dolichyl phosphate <=> GDP + Dolichyl phosphate D-mannose (R01009, EC 2.4.1.83). Catalysed by dolichol-phosphate mannosyltransferase: GLOTRDRAFT_124909; dolichol phosphate-mannose biosynthesis regulatory protein: GLOTRDRAFT_36421; dolichol-phosphate mannosyltransferase subunit 3: GLOTRDRAFT_108875.
D-Ribose <=> D-Ribose 5-phosphate. ATP + D-Ribose <=> ADP + D-Ribose 5-phosphate (R01051, EC 2.7.1.15). Catalysed by ribokinase: GLOTRDRAFT_118199.
ADP-ribose <=> D-Ribose 5-phosphate. ADP-ribose + H2O <=> AMP + D-Ribose 5-phosphate (R01054, EC 3.6.1.13, 3.6.1.-). Catalysed by ADP-ribose diphosphatase: GLOTRDRAFT_114924.
P1,P4-Bis(5'-guanosyl) tetraphosphate <=> GTP. P1,P4-Bis(5'-guanosyl) tetraphosphate + H2O <=> GTP + GMP (R01232, EC 3.6.1.17). Catalysed by bis(5'-nucleosidyl)-tetraphosphatase: GLOTRDRAFT_49751.
2-Oxosuccinamate <=> Oxaloacetate. 2-Oxosuccinamate + H2O <=> Oxaloacetate + Ammonia (R00348, EC 3.5.1.3). Catalysed by omega-amidase: GLOTRDRAFT_72978.
Acyl-[acyl-carrier protein] <=> trans-2,3-Dehydroacyl-[acyl-carrier protein]. Acyl-[acyl-carrier protein] + NADP+ <=> trans-2,3-Dehydroacyl-[acyl-carrier protein] + NADPH + H+ (R01404, EC 1.3.1.-). Catalysed by mitochondrial enoyl-[acyl-carrier protein] reductase / trans-2-enoyl-CoA reductase: GLOTRDRAFT_139929.
5-Methylcytosine <=> Thymine. 5-Methylcytosine + H2O <=> Thymine + Ammonia (R01411, EC 3.5.4.1). Catalysed by cytosine/creatinine deaminase: GLOTRDRAFT_109402.
1,4-beta-D-Xylan <=> D-Xylose. D-Xylose + 1,4-beta-D-Xylan <=> 1,4-beta-D-Xylan + H2O (R01433, EC 3.2.1.37). Catalysed by xylan 1,4-beta-xylosidase: GLOTRDRAFT_122002.
D-Arabinono-1,4-lactone <=> D-Arabinose. D-Arabinose + NAD+ <=> D-Arabinono-1,4-lactone + NADH + H+ (R01574, EC 1.1.1.116). Catalysed by D-arabinose 1-dehydrogenase: GLOTRDRAFT_33850.
D-Xylose <=> D-Xylonolactone. D-Xylose + NADP+ <=> D-Xylonolactone + NADPH + H+ (R01430, EC 1.1.1.179). Catalysed by D-xylose 1-dehydrogenase (NADP+, D-xylono-1,5-lactone-forming): GLOTRDRAFT_75159.
D-Xylose <=> Xylitol. Xylitol + NADP+ <=> D-Xylose + NADPH + H+ (R01431, EC 1.1.1.307, 1.1.1.431). Catalysed by D-xylose reductase: GLOTRDRAFT_113068, GLOTRDRAFT_71965.
D-Xylose <=> Xylitol. Xylitol + NAD+ <=> D-Xylose + NADH + H+ (R09477, EC 1.1.1.307, 1.1.1.430). Catalysed by D-xylose reductase: GLOTRDRAFT_113068, GLOTRDRAFT_71965.
Deoxycytidine <=> dCMP. dCMP + H2O <=> Deoxycytidine + Orthophosphate (R01664, EC 3.1.3.5, 3.1.3.89). Catalysed by 5'-nucleotidase: GLOTRDRAFT_104166; 5'/3'-nucleotidase: GLOTRDRAFT_24456, GLOTRDRAFT_41625, GLOTRDRAFT_79925; 5'-deoxynucleotidase: GLOTRDRAFT_105494.
Pyridoxal <=> Pyridoxine. Pyridoxine + NADP+ <=> Pyridoxal + NADPH + H+ (R01708, EC 1.1.1.65). Catalysed by pyridoxine 4-dehydrogenase: GLOTRDRAFT_107488, GLOTRDRAFT_117249, GLOTRDRAFT_56976.
Pyridoxal <=> Pyridoxamine. Pyridoxamine + H2O + Oxygen <=> Pyridoxal + Ammonia + Hydrogen peroxide (R01710, EC 1.4.3.5). Catalysed by pyridoxamine 5'-phosphate oxidase: GLOTRDRAFT_112738, GLOTRDRAFT_116906, GLOTRDRAFT_118485, GLOTRDRAFT_89680.
Pyridoxal <=> Pyridoxine. Pyridoxine + Oxygen <=> Pyridoxal + Hydrogen peroxide (R01711, EC 1.4.3.5). Catalysed by pyridoxamine 5'-phosphate oxidase: GLOTRDRAFT_112738, GLOTRDRAFT_116906, GLOTRDRAFT_118485, GLOTRDRAFT_89680.
(R)-S-Lactoylglutathione <=> (R)-Lactate. (R)-S-Lactoylglutathione + H2O <=> Glutathione + (R)-Lactate (R01736, EC 3.1.2.6). Catalysed by hydroxyacylglutathione hydrolase: GLOTRDRAFT_136858.
O-Acetyl-L-homoserine <=> L-Homoserine. Acetyl-CoA + L-Homoserine <=> CoA + O-Acetyl-L-homoserine (R01776, EC 2.3.1.31). Catalysed by homoserine O-acetyltransferase/O-succinyltransferase: GLOTRDRAFT_69610.
D-Glucosamine <=> D-Glucosamine 6-phosphate. ATP + D-Glucosamine <=> ADP + D-Glucosamine 6-phosphate (R01961, EC 2.7.1.1). Catalysed by hexokinase: GLOTRDRAFT_141263, GLOTRDRAFT_55623.
O-Acetyl-L-homoserine <=> L-Homocysteine. O-Acetyl-L-homoserine + Thiosulfate + Thioredoxin + H+ <=> L-Homocysteine + Sulfite + Thioredoxin disulfide + Acetate (R02026). Catalysed by cystathionine gamma-synthase: GLOTRDRAFT_65239, GLOTRDRAFT_70613.
Imidazole-4-acetaldehyde <=> Imidazole-4-acetate. Imidazole-4-acetaldehyde + NAD+ + H2O <=> Imidazole-4-acetate + NADH + H+ (R04065, EC 1.2.1.3). Catalysed by aldehyde dehydrogenase (NAD+): GLOTRDRAFT_110937, GLOTRDRAFT_113711, GLOTRDRAFT_140721, GLOTRDRAFT_141115, GLOTRDRAFT_70580, GLOTRDRAFT_81351; aldehyde dehydrogenase family 7 member A1: GLOTRDRAFT_140831.
14,15-EET <=> 14,15-DHET. 14,15-EET + H2O <=> 14,15-DHET (R07108, EC 3.3.2.10). Catalysed by soluble epoxide hydrolase / lipid-phosphate phosphatase: GLOTRDRAFT_45684, GLOTRDRAFT_68350.
11,12-EET <=> 11,12-DHET. 11,12-EET + H2O <=> 11,12-DHET (R07109, EC 3.3.2.10). Catalysed by soluble epoxide hydrolase / lipid-phosphate phosphatase: GLOTRDRAFT_45684, GLOTRDRAFT_68350.
8,9-EET <=> 8,9-DHET. 8,9-EET + H2O <=> 8,9-DHET (R07110, EC 3.3.2.10). Catalysed by soluble epoxide hydrolase / lipid-phosphate phosphatase: GLOTRDRAFT_45684, GLOTRDRAFT_68350.
5,6-EET <=> 5,6-DHET. 5,6-EET + H2O <=> 5,6-DHET (R07111, EC 3.3.2.10). Catalysed by soluble epoxide hydrolase / lipid-phosphate phosphatase: GLOTRDRAFT_45684, GLOTRDRAFT_68350.
Nicotinamide-beta-riboside <=> Nicotinamide. Nicotinamide-beta-riboside + Orthophosphate <=> Nicotinamide + alpha-D-Ribose 1-phosphate (R02294, EC 2.4.2.1). Catalysed by purine-nucleoside phosphorylase: GLOTRDRAFT_80749.
Nicotinamide-beta-riboside <=> Nicotinamide D-ribonucleotide. Nicotinamide D-ribonucleotide + H2O <=> Nicotinamide-beta-riboside + Orthophosphate (R02323, EC 3.1.3.5, 3.1.3.-). Catalysed by 5'-nucleotidase: GLOTRDRAFT_104166; 5'/3'-nucleotidase: GLOTRDRAFT_24456, GLOTRDRAFT_41625, GLOTRDRAFT_79925; pyrimidine and pyridine-specific 5'-nucleotidase: GLOTRDRAFT_125764, GLOTRDRAFT_65899.
Nicotinamide D-ribonucleotide <=> NAD+. NAD+ + H2O <=> AMP + Nicotinamide D-ribonucleotide (R00103, EC 3.6.1.22). Catalysed by NAD+ diphosphatase: GLOTRDRAFT_127516.
Nicotinamide D-ribonucleotide <=> NAD+. ATP + Nicotinamide D-ribonucleotide <=> Diphosphate + NAD+ (R00137, EC 2.7.7.1, 2.7.7.18). Catalysed by nicotinamide mononucleotide adenylyltransferase: GLOTRDRAFT_121408; nicotinamide-nucleotide adenylyltransferase: GLOTRDRAFT_79805.
Nicotinamide-beta-riboside <=> Nicotinamide D-ribonucleotide. ATP + Nicotinamide-beta-riboside <=> ADP + Nicotinamide D-ribonucleotide (R02324, EC 2.7.1.22). Catalysed by nicotinamide/nicotinate riboside kinase: GLOTRDRAFT_37827.
L-Rhamnofuranose <=> L-Rhamnono-1,4-lactone. L-Rhamnofuranose + NAD+ <=> L-Rhamnono-1,4-lactone + NADH + H+ (R03942, EC 1.1.1.173). Catalysed by L-rhamnose 1-dehydrogenase: GLOTRDRAFT_53059.
Deoxycytidine <=> Deoxyuridine. Deoxycytidine + H2O <=> Deoxyuridine + Ammonia (R02485, EC 3.5.4.5). Catalysed by cytidine deaminase: GLOTRDRAFT_115562.
Deoxyuridine <=> dUMP. dUMP + H2O <=> Deoxyuridine + Orthophosphate (R02102, EC 3.1.3.5, 3.1.3.89). Catalysed by 5'-nucleotidase: GLOTRDRAFT_104166; 5'/3'-nucleotidase: GLOTRDRAFT_24456, GLOTRDRAFT_41625, GLOTRDRAFT_79925; 5'-deoxynucleotidase: GLOTRDRAFT_105494.
Deoxyuridine <=> Uracil. Deoxyuridine + Orthophosphate <=> Uracil + 2-Deoxy-D-ribose 1-phosphate (R02484, EC 2.4.2.3, 2.4.2.1). Catalysed by uridine phosphorylase: GLOTRDRAFT_32797; purine-nucleoside phosphorylase: GLOTRDRAFT_80749.
Cinnamoyl-CoA <=> trans-Cinnamate. ATP + trans-Cinnamate + CoA <=> AMP + Diphosphate + Cinnamoyl-CoA (R02255, EC 6.2.1.12). Catalysed by 4-coumarate--CoA ligase: GLOTRDRAFT_108974, GLOTRDRAFT_66060.
(R)-Lactaldehyde <=> Methylglyoxal. (R)-Lactaldehyde + NAD+ <=> Methylglyoxal + NADH + H+ (R02527, EC 1.1.1.79). Catalysed by glyoxylate/hydroxypyruvate reductase: GLOTRDRAFT_106988.
(R)-S-Lactoylglutathione <=> Methylglyoxal. (R)-S-Lactoylglutathione <=> Glutathione + Methylglyoxal (R02530, EC 4.4.1.5). Catalysed by lactoylglutathione lyase: GLOTRDRAFT_110445.
Prostaglandin F2alpha <=> Prostaglandin E2. Prostaglandin F2alpha + NADP+ <=> Prostaglandin E2 + NADPH + H+ (R02581, EC 1.1.1.184, 1.1.1.189). Catalysed by carbonyl reductase 1: GLOTRDRAFT_136682.
N-Trimethyl-2-aminoethylphosphonate <=> CMP-N-trimethyl-2-aminoethylphosphonate. CTP + N-Trimethyl-2-aminoethylphosphonate <=> Diphosphate + CMP-N-trimethyl-2-aminoethylphosphonate (R02590, EC 2.7.7.15). Catalysed by choline-phosphate cytidylyltransferase: GLOTRDRAFT_115726, GLOTRDRAFT_60653.
beta-D-Fructose 6-phosphate <=> alpha-D-Glucose 6-phosphate. alpha-D-Glucose 6-phosphate <=> beta-D-Fructose 6-phosphate (R02740, EC 5.3.1.9). Catalysed by glucose-6-phosphate isomerase: GLOTRDRAFT_141517.
2-Deoxy-D-ribose 5-phosphate <=> D-Glyceraldehyde 3-phosphate. 2-Deoxy-D-ribose 5-phosphate <=> D-Glyceraldehyde 3-phosphate + Acetaldehyde (R01066, EC 4.1.2.4). Catalysed by deoxyribose-phosphate aldolase: GLOTRDRAFT_73300.
2-Deoxy-D-ribose 5-phosphate <=> Deoxyribose. 2-Deoxy-D-ribose 5-phosphate + ADP <=> Deoxyribose + ATP (R02750, EC 2.7.1.15). Catalysed by ribokinase: GLOTRDRAFT_118199.
3-Oxoacyl-[acyl-carrier protein] <=> (3R)-3-Hydroxyacyl-[acyl-carrier protein]. (3R)-3-Hydroxyacyl-[acyl-carrier protein] + NADP+ <=> 3-Oxoacyl-[acyl-carrier protein] + NADPH + H+ (R02767, EC 1.1.1.100). Catalysed by 3-oxoacyl-[acyl-carrier protein] reductase: GLOTRDRAFT_117291, GLOTRDRAFT_54115, GLOTRDRAFT_81499.
P1,P4-Bis(5'-xanthosyl) tetraphosphate <=> XTP. P1,P4-Bis(5'-xanthosyl) tetraphosphate + H2O <=> XTP + Xanthosine 5'-phosphate (R02805, EC 3.6.1.17). Catalysed by bis(5'-nucleosidyl)-tetraphosphatase: GLOTRDRAFT_49751.
XTP <=> Xanthosine 5'-phosphate. XTP + H2O <=> Xanthosine 5'-phosphate + Diphosphate (R02720, EC 3.6.1.66). Catalysed by XTP/dITP diphosphohydrolase: GLOTRDRAFT_33333.
Pantetheine <=> Pantetheine 4'-phosphate. ATP + Pantetheine <=> ADP + Pantetheine 4'-phosphate (R02971, EC 2.7.1.33). Catalysed by type II pantothenate kinase: GLOTRDRAFT_52307.
Leukotriene B4 <=> Leukotriene A4. Leukotriene A4 + H2O <=> Leukotriene B4 (R03057, EC 3.3.2.6). Catalysed by leukotriene-A4 hydrolase: GLOTRDRAFT_53987.
O-Acetyl-L-homoserine <=> L-Cystathionine. O-Acetyl-L-homoserine + L-Cysteine <=> L-Cystathionine + Acetate (R03217, EC 2.5.1.48). Catalysed by cystathionine gamma-synthase: GLOTRDRAFT_65239, GLOTRDRAFT_70613.
4-Trimethylammoniobutanal <=> 4-Trimethylammoniobutanoate. 4-Trimethylammoniobutanal + NAD+ + H2O <=> 4-Trimethylammoniobutanoate + NADH + H+ (R03283, EC 1.2.1.3). Catalysed by aldehyde dehydrogenase (NAD+): GLOTRDRAFT_110937, GLOTRDRAFT_113711, GLOTRDRAFT_140721, GLOTRDRAFT_141115, GLOTRDRAFT_70580, GLOTRDRAFT_81351; aldehyde dehydrogenase family 7 member A1: GLOTRDRAFT_140831.

Name of this pathway: Metabolic pathways - Gloeophyllum trabeum
KEGG pathway gtr01100
